Nitrogen metabolism in Firmicutes bacterium CAG:103 (metagenomic species pangenome msp_0654)
Subsystem of Gut microbiome atlas model msp_0654, a genome-scale metabolic model of Firmicutes bacterium CAG:103 (metagenomic species pangenome msp_0654). It holds 7 reactions.
The model file names no subsystems; reactions are grouped by the subsystem or pathway that their identifiers have in BiGG, VMH, KEGG or MetaCyc, so a group may be only a fragment of its pathway.

- H+ + H2CO3 <-> H2O + CO2 in the cytosol. Carbonic acid hydro-lyase (EC 4.2.1.1), no gene assigned.
- NADH + 2 H+ + Hydroxylamine -> H2O + NAD + NH3 in the cytosol. Ammonia:(acceptor) oxidoreductase (EC 1.7.1.10, 1.7.99.1), no gene assigned.
- 2 H2O + R-CN <-> NH3 + Carboxylic acid in the cytosol. Nitrile aminohydrolase (EC 3.5.5.1, 3.5.5.2, 3.5.5.5, 3.5.5.7), no gene assigned.
- ADP + Carbamoylphosphate -> ATP + H+ + Carbamate in the cytosol. ATP:carbamate phosphotransferase (EC 2.7.2.2), no gene assigned.
- O2 + FMNH2 + Ethylnitronate -> H2O + FMN + Acetaldehyde + Nitrite in the cytosol. ethylnitronate:oxygen 2-oxidoreductase (nitrite-forming) (EC 1.13.12.16), no gene assigned.
- 2 H+ + Nitrite + Cytochrome c2+ -> H2O + Cytochrome c3+ + NO in the cytosol. Ferrocytochrome-c:oxygen oxidoreductase (EC 1.7.2.1), no gene assigned.
- 2 H2O + NH3 + 6 Cytochrome c3+ -> 8 H+ + Nitrite + 6 Cytochrome c2+ in the cytosol. ammonia:ferricytochrome-c oxidoreductase (EC 1.7.2.2), no gene assigned.